One subsystem of Ruminococcus (TobyL98/RP2_gutFBA), a genome-scale metabolic model of Mediterraneibacter gnavus ATCC 29149: 5 reactions and 9 genes.

1. glutamate racemase, EC 5.1.1.3
   D-Glutamate ⇌ L-glutamate(1-)  (cytosol)
   Genes: 411470.6.peg.1179

2. glutamine synthetase, EC 6.3.1.2
   L-glutamate(1-) + ATP + Ammonium → H+ + phosphate + ADP + L-glutamine  (cytosol)
   Genes: 411470.6.peg.1413 or 411470.6.peg.821

3. L-Glutamate:NADP+ oxidoreductase (transaminating)
   NADP+ + 2 L-glutamate(1-) ⇌ H+ + NADPH + 2-Oxoglutarate + L-glutamine  (cytosol)
   Genes: (411470.6.peg.1885 and 411470.6.peg.3343 and 411470.6.peg.469 and 411470.6.peg.819 and 411470.6.peg.820) or (411470.6.peg.1885 and 411470.6.peg.469) or (411470.6.peg.3343 and 411470.6.peg.469) or (411470.6.peg.819 and 411470.6.peg.820)

4. glutamate dehydrogenase (NADP), EC 1.4.1.13, 1.4.1.3, 1.4.1.4
   H2O + NADP+ + L-glutamate(1-) ⇌ H+ + NADPH + 2-Oxoglutarate + Ammonium  (cytosol)
   Genes: 411470.6.peg.231

5. glutamate synthase (NADPH), EC 1.4.1.13
   H+ + NADPH + 2-Oxoglutarate + L-glutamine → NADP+ + 2 L-glutamate(1-)  (cytosol)
   Genes: 411470.6.peg.469 or ((411470.6.peg.1885 or 411470.6.peg.3343 or 411470.6.peg.820) and 411470.6.peg.819)

Subsystem: Glutamate metabolism